Aromatic Acid Breakdown in an organism or community that the file does not name
Subsystem of iSSON_1240 (pascalaldo/bigg_models_data), a genome-scale metabolic model of an organism or community that the file does not name. It holds 5 reactions and 9 genes.
The model file names no subsystems; reactions are grouped by the subsystem or pathway that their identifiers have in BiGG, VMH, KEGG or MetaCyc, so a group may be only a fragment of its pathway.

1. OPET decarboxylase (OPETDC)
   5-Carboxy-2-oxohept-3-enedioate => 2-Hydroxyhepta-2-4-dienedioate + CO2  (cytosol)
   Genes: SSON_4499

2. 4 hydroxy 3 nitrophenylacetate amidase (4H3NPACAM)
   4 Hydroxy 3 Nitro Phenylacetic acid + H2O => 4-Hydroxyphenylacetate + Ammonium  (cytosol)
   Genes: SSON_4482

3. HPA permease (3HOXPACt2pp)
   3 Hydroxyphenylacetic acid [periplasm] + H+ [periplasm] => 3 Hydroxyphenylacetic acid [cytosol] + H+ [cytosol]
   Genes: SSON_4493

4. HPA monooxygenase (3HPAOX), EC 1.14.13.3, 1.14.14.9
   3 Hydroxyphenylacetic acid + H+ + NADH + O2 => 3-4-Dihydroxyphenylacetate + H2O + NAD+  (cytosol)
   Genes: SSON_4488 and SSON_4489

5. Phenylacetic acid transport via outer membrane porin (PACt1)
   Phenylacetic acid [extracellular space] <=> Phenylacetic acid [periplasm]
   Genes: SSON_0283 or SSON_0932 or SSON_1748 or SSON_2273